Lipopolysaccharide Biosynthesis   Recycling in an organism or community that the file does not name
Subsystem of 143 (SBRG/bigg_models), a genome-scale metabolic model of an organism or community that the file does not name. It holds 9 reactions and 5 genes.

1. UACGAM4E
   UDP-N-acetyl-D-glucosamine => UDP N acetyl D galactosamine  (cytosol)
   Genes: ECP_2076

2. Glucosyltransferase I LPS R1 core synthesis
   R1 glucosyl inner core oligosaccharide lipid A with laurate + UDPglucose => R1 glucosyl glucosyl inner core oligosaccharide lipid A with laurate + UDP + H+  (cytosol)
   Genes: ECP_3723

3. Galactosyltransferase I  LPS R1 core synthesis
   R1 glucosyl glucosyl glucosyl inner core oligosaccharide lipid A with laurate + UDPgalactose => UDP + R1 galactosyl glucosyl glucosyl glucosyl inner core oligosaccharide lipid A with laurate + H+  (cytosol)
   Genes: ECP_3726

4. Galactosyltransferase II  LPS R1 core synthesis
   UDPgalactose + R1 galactosyl glucosyl glucosyl glucosyl inner core oligosaccharide lipid A with laurate => UDP + core oligosaccharide lipid A with laurate + H+  (cytosol)
   Genes: ECP_3724

5. LPS heptose kinase II  LPS core synthesis
   heptosyl phospho heptosyl heptosyl kdo2 lipidA with laurate + ATP => R1 inner core oligosaccharide lipid A E coli with laurate + ADP + H+  (cytosol)
   Genes: ECP_3725

6. LPS heptose kinase II  LPS core synthesis
   heptosyl phospho heptosyl heptosyl kdo2 lipidA + ATP => R1 inner core oligosaccharide lipid A E coli + H+ + ADP  (cytosol)
   Genes: ECP_3725

7. Glucosyltransferase I LPS R1 core synthesis
   UDPglucose + R1 glucosyl inner core oligosaccharide lipid A => R1 glucosyl glucosyl inner core oligosaccharide lipid A + UDP + H+  (cytosol)
   Genes: ECP_3723

8. Galactosyltransferase I  LPS R1 core synthesis
   R1 glucosyl glucosyl glucosyl inner core oligosaccharide lipid A + UDPgalactose => R1 galactosyl glucosyl glucosyl glucosyl inner core oligosaccharide lipid A + UDP + H+  (cytosol)
   Genes: ECP_3726

9. Galactosyltransferase II  LPS R1 core synthesis
   R1 galactosyl glucosyl glucosyl glucosyl inner core oligosaccharide lipid A + UDPgalactose => H+ + UDP + core oligosaccharide lipid A  (cytosol)
   Genes: ECP_3724